Pantothenate and CoA biosynthesis in Shewanella loihica (strain ATCC BAA-1088 / PV-4)
Subsystem of Path2Models BMID000000140470, a genome-scale metabolic model of Shewanella loihica (strain ATCC BAA-1088 / PV-4). It holds 20 reactions and 38 genes.
The model assigns no subsystems; reactions are grouped by the KEGG pathway of their KEGG reaction, so a group may be only a fragment of its pathway. Arrows are two-way because the pipeline did not curate directions.

1. pyruvate:pyruvate acetaldehydetransferase (decarboxylating) (MNXR392_i), EC 2.2.1.6, 4.1.3.18
   H(+) + 2 pyruvate ⇌ CO(2) + 2-acetyllactate  (intracellular)
   Genes: Shew_0289 or Shew_0290 or Shew_1775 or Shew_1776 or MetaCyc_GHQJ_1831_MONOMER or MetaCyc_GHQJ_302_MONOMER or MetaCyc_GHQJ_303_MONOMER or MetaCyc_GHQJ_1832_MONOMER

2. 2,3-Dihydroxy-3-methylbutanoate:NADP+ oxidoreductase (isomerizing) (MNXR3145_i), EC 1.1.1.86
   H(+) + 2-acetyllactate + NADPH ⇌ NADP(+) + 2,3-dihydroxy-3-methylbutanoate  (intracellular)
   Genes: Shew_0288 or MetaCyc_GHQJ_301_MONOMER

3. 2,3-Dihydroxy-3-methylbutanoate hydro-lyase (MNXR1535_i), EC 4.2.1.9
   2,3-dihydroxy-3-methylbutanoate ⇌ H2O + 3-methyl-2-oxobutanoate  (intracellular)
   Genes: Shew_0292 or MetaCyc_GHQJ_305_MONOMER

4. L-Valine:2-oxoglutarate aminotransferase (MNXR32586_i), EC 2.6.1.42, 2.6.1.6
   3-methyl-2-oxobutanoate + L-glutamate ⇌ L-valine zwitterion + 2-oxoglutarate  (intracellular)
   Genes: Shew_0278 or Shew_0291 or Shew_1555 or Shew_1914 or MetaCyc_GHQJ_291_MONOMER or MetaCyc_GHQJ_304_MONOMER

5. 5,10-Methylenetetrahydrofolate:3-methyl-2-oxobutanoate hydroxymethyltransferase (MNXR3626_i), EC 2.1.2.11
   (6R)-5,10-methylenetetrahydrofolate + H2O + 3-methyl-2-oxobutanoate ⇌ (6S)-5,6,7,8-tetrahydrofolate + 2-dehydropantoate  (intracellular)
   Genes: Shew_3133 or MetaCyc_GHQJ_3238_MONOMER

6. (R)-Pantoate:NADP+ 2-oxidoreductase (MNXR1788_i), EC 1.1.1.169
   H(+) + NADPH + 2-dehydropantoate ⇌ NADP(+) + (R)-pantoate  (intracellular)
   Genes: Shew_2895 or MetaCyc_GHQJ_2987_MONOMER

7. (R)-Pantoate:beta-alanine ligase (AMP-forming) (MNXR4088_i), EC 6.3.2.1
   H(+) + diphosphate(3-) + AMP + (R)-pantothenate ⇌ beta-alanine zwitterion + ATP + (R)-pantoate  (intracellular)
   Genes: Shew_3134 or MetaCyc_GHQJ_3239_MONOMER

8. L-aspartate 1-carboxy-lyase (beta-alanine-forming) (MNXR855_i), EC 4.1.1.11, 4.1.1.15
   H(+) + L-aspartate(1-) ⇌ CO(2) + beta-alanine zwitterion  (intracellular)
   Genes: Shew_2535

9. Pantothenate amidohydrolase (MNXR6078_i), EC 3.5.1.22
   H2O + (R)-pantothenate ⇌ beta-alanine zwitterion + (R)-pantoate  (intracellular)
   Genes: Shew_3134

10. N-[(R)-4'-Phosphopantothenoyl]-L-cysteine carboxy-lyase (MNXR4382_i), EC 4.1.1.36
   H(+) + N-[(R)-4-phosphonatopantothenoyl]-L-cysteinate ⇌ CO(2) + D-pantetheine 4'-phosphate  (intracellular)
   Genes: Shew_3482 or MetaCyc_GHQJ_3599_MONOMER

11. ATP:pantothenate 4'-phosphotransferase (MNXR5843_i), EC 2.7.1.33, 2.7.1.34
   H(+) + D-pantetheine 4'-phosphate + ADP ⇌ pantetheine + ATP  (intracellular)
   Genes: Shew_0143

12. ATP:pantetheine-4'-phosphate adenylyltransferase (MNXR4514_i), EC 2.7.7.3
   H(+) + ATP + D-pantetheine 4'-phosphate ⇌ diphosphate(3-) + 3'-dephospho-CoA(2-)  (intracellular)
   Genes: Shew_3692 or MetaCyc_GHQJ_3809_MONOMER

13. ATP:dephospho-CoA 3'-phosphotransferase (MNXR1772_i), EC 2.7.1.24
   H(+) + CoA + ADP ⇌ ATP + 3'-dephospho-CoA(2-)  (intracellular)
   Genes: Shew_3441 or MetaCyc_GHQJ_3548_MONOMER

14. Dephospho-CoA nucleotidohydrolase (MNXR1773_i), EC 3.6.1.9
   H2O + 3'-dephospho-CoA(2-) ⇌ 2 H(+) + AMP + D-pantetheine 4'-phosphate  (intracellular)
   Genes: Shew_3692

15. [Acyl-carrier-protein] 4'-pantetheine-phosphohydrolase (MNXR35616_i), EC 3.1.4.14
   H2O + holo-[acyl-carrier protein] ⇌ apo-[acyl-carrier protein] + D-pantetheine 4'-phosphate  (intracellular)
   Genes: MetaCyc_GHQJ_3646_MONOMER

16. CoA:apo-[acyl-carrier-protein] pantetheinephosphotransferase (MNXR35618_i), EC 2.7.8.-, 2.7.8.7
   CoA + apo-[acyl-carrier protein] ⇌ adenosine 3',5'-bisphosphate + holo-[acyl-carrier protein]  (intracellular)
   Genes: Shew_1058 or Shew_2656 or MetaCyc_GHQJ_2746_MONOMER or MetaCyc_GHQJ_1081_MONOMER

17. (R)-4'-Phosphopantothenate:L-cysteine ligase (MNXR4401_i), EC 6.3.2.5
   H(+) + diphosphate(3-) + AMP + N-[(R)-4-phosphonatopantothenoyl]-L-cysteinate ⇌ ATP + (R)-4'-phosphopantothenate + L-cysteine zwitterion  (intracellular)
   Genes: Shew_3482

18. (R)-4'-Phosphopantothenate:L-cysteine ligase (MNXR4400_i), EC 6.3.2.5
   (R)-4'-phosphopantothenate + L-cysteine zwitterion + CTP(3-) ⇌ H(+) + diphosphate(3-) + CMP + N-[(R)-4-phosphonatopantothenoyl]-L-cysteinate  (intracellular)
   Genes: Shew_3482 or MetaCyc_GHQJ_3599_MONOMER

19. ATP:pantothenate 4'-phosphotransferase (MNXR15661_i), EC 2.7.1.33
   H(+) + N-[(R)-4-phosphonatopantothenoyl]-L-cysteinate + ADP ⇌ ATP + N-[(R)-pantothenoyl]-L-cysteinate  (intracellular)
   Genes: Shew_0143

20. ATP:pantothenate 4'-phosphotransferase (MNXR4362_i), EC 2.7.1.33
   H(+) + (R)-4'-phosphopantothenate + ADP ⇌ ATP + (R)-pantothenate  (intracellular)
   Genes: Shew_0143 or MetaCyc_GHQJ_148_MONOMER

Genes: Shew_0278, Shew_0291, Shew_1555, Shew_1914, MetaCyc_GHQJ_291_MONOMER, MetaCyc_GHQJ_304_MONOMER, Shew_0292, MetaCyc_GHQJ_305_MONOMER, Shew_0289, Shew_0290, Shew_1775, Shew_1776, MetaCyc_GHQJ_1831_MONOMER, MetaCyc_GHQJ_302_MONOMER, MetaCyc_GHQJ_303_MONOMER, MetaCyc_GHQJ_1832_MONOMER, Shew_3134, MetaCyc_GHQJ_3239_MONOMER, Shew_2535, Shew_3441, MetaCyc_GHQJ_3548_MONOMER, Shew_1058, Shew_2656, MetaCyc_GHQJ_2746_MONOMER, MetaCyc_GHQJ_1081_MONOMER, Shew_0143, Shew_3482, MetaCyc_GHQJ_3599_MONOMER, MetaCyc_GHQJ_148_MONOMER, Shew_2895, MetaCyc_GHQJ_2987_MONOMER, Shew_3133, MetaCyc_GHQJ_3238_MONOMER, Shew_0288, MetaCyc_GHQJ_301_MONOMER, Shew_3692, MetaCyc_GHQJ_3809_MONOMER, MetaCyc_GHQJ_3646_MONOMER